# Phosphatidylcholine Biosynthesis PC(24:1(15Z)/14:0) (SMP0131336, PW133004)

Organism: Mus musculus
Category: Metabolite Pathway / Metabolic
Propagated by homology from PW015898

## Summary
Phosphatidylcholines (PC) are a class of phospholipids that incorporate a phosphocholine headgroup into a diacylglycerol backbone. They are the most abundant phospholipid in eukaryotic cell membranes and has both structural and signalling roles. In eukaryotes, there exist two phosphatidylcholine biosynthesis pathways: the Kennedy pathway and the methylation pathway. The Kennedy pathway begins with the direct phosphorylation of free choline into phosphocholine followed by conversion into CDP-choline and subsequently phosphatidylcholine. It is the major synthesis route in animals. The methylation pathway involves the 3 successive methylations of phosphatidylethanolamine to form phosphatidylcholine. The first reaction of the Kennedy pathway involves the cytosol-localized enzyme choline/ethanolamine kinase catalyzing the conversion of choline into phosphocholine. Second, choline-phosphate cytidylyltransferase, localized to the endoplasmic reticulum membrane, catalyzes the conversion of phosphocholine to CDP-choline. Last, choline/ethanolaminephosphotransferase catalyzes phosphatidylcholine biosynthesis from CDP-choline. It requires either magnesium or manganese ions as cofactors. A parallel Kennedy pathway forms phosphatidylethanolamine from ethanolamine - the only difference being a different enzyme, ethanolamine-phosphate cytidylyltransferase, catalyzing the second step. Phosphatidylethanolamine is also synthesized from phosphatidylserine in the mitochondrial membrane by phosphatidylserine decarboxylase. Phosphatidylethanolamine funnels into the methylation pathway in which phosphatidylethanolamine N-methyltransferase (PEMT) then catalyzes three sequential N-methylation steps to convert phosphatidylethanolamine to phosphatidylcholine. PEMT uses S-adenosyl-L-methionine as a methyl donor.

## Proteins
Ethanolamine-phosphate cytidylyltransferase (Pcyt2, Q922E4); Phosphatidylethanolamine N-methyltransferase (Pemt, Q61907); Phosphatidylethanolamine N-methyltransferase (Pemt, Q8R0I1); Choline-phosphate cytidylyltransferase; Choline/ethanolamine kinase; Choline/EthanolaminePhosphoTransferase

## Genes in the diagram
Chka, Cept1

## Metabolites
Adenosine diphosphate; Adenosine triphosphate; Carbon dioxide; CDP-Choline; CDP-ethanolamine; Choline; Cytidine monophosphate; Cytidine triphosphate; DG(24:1(15Z)/14:0/0:0); Ethanolamine; Hydrogen Ion; O-Phosphoethanolamine; PC(24:1(15Z)/14:0); PE(24:1(15Z)/14:0); PE-NMe(24:1(15Z)/14:0); PE-NMe2(24:1(15Z)/14:0); Phosphorylcholine; PS(24:1(15Z)/14:0); Pyrophosphate; S-Adenosylhomocysteine; S-Adenosylmethionine

## Reactions among these elements
1. Ethanolamine + Adenosine triphosphate => O-Phosphoethanolamine + Adenosine diphosphate + Hydrogen Ion; catalysed by Choline/ethanolamine kinase (Chka)
2. Cytidine triphosphate + O-Phosphoethanolamine => Pyrophosphate + CDP-ethanolamine; catalysed by Ethanolamine-phosphate cytidylyltransferase (Pcyt2)
3. CDP-ethanolamine + DG(24:1(15Z)/14:0/0:0) => Cytidine monophosphate + PE(24:1(15Z)/14:0); catalysed by Choline/ethanolaminephosphotransferase
4. S-Adenosylmethionine + PE(24:1(15Z)/14:0) => S-Adenosylhomocysteine + PE-NMe(24:1(15Z)/14:0); catalysed by Phosphatidylethanolamine N-methyltransferase
5. PE-NMe(24:1(15Z)/14:0) + S-Adenosylmethionine => PE-NMe2(24:1(15Z)/14:0) + S-Adenosylhomocysteine; catalysed by Phosphatidylethanolamine N-methyltransferase
6. S-Adenosylmethionine + PE-NMe2(24:1(15Z)/14:0) => S-Adenosylhomocysteine + PC(24:1(15Z)/14:0); catalysed by Phosphatidylethanolamine N-methyltransferase
7. Choline + Adenosine triphosphate => Phosphorylcholine + Adenosine diphosphate; catalysed by Choline/ethanolamine kinase (Chka)
8. Phosphorylcholine + Cytidine triphosphate + Hydrogen Ion => CDP-Choline + Pyrophosphate; catalysed by Choline-phosphate cytidylyltransferase (Pcyt1a)
9. CDP-Choline + DG(24:1(15Z)/14:0/0:0) => Cytidine monophosphate + Hydrogen Ion + PC(24:1(15Z)/14:0); catalysed by Choline/ethanolaminephosphotransferase
10. PS(24:1(15Z)/14:0) => PE(24:1(15Z)/14:0) + Carbon dioxide; catalysed by Phosphatidylserine decarboxylase

## References
PMID 8307580, PMID 7918629, PMID 9148929, PMID 15489334, PMID 21183079, PMID 9714798, PMID 10706593, PMID 19468303